A KEGG organism pathway
Organism: Sulfurovum indicum (Prokaryotes > Bacteria > Campylobacterota > Sulfurovum)
Derived from the reference map by orthology, which does not show that the pathway is active here.

Reaction sequence 1
(1) D-Fructose 6-phosphate => D-Glucosamine 6-phosphate. L-Glutamine + D-Fructose 6-phosphate <=> L-Glutamate + D-Glucosamine 6-phosphate (R00768, EC 2.6.1.16). Catalysed by glutamine---fructose-6-phosphate transaminase (isomerizing): glmS (IMZ28_08280).
(2) D-Glucosamine 6-phosphate => alpha-D-Glucosamine 1-phosphate. alpha-D-Glucosamine 1-phosphate <=> D-Glucosamine 6-phosphate (R02060, EC 5.4.2.10). Catalysed by phosphoglucosamine mutase: IMZ28_10550.
(3) alpha-D-Glucosamine 1-phosphate => N-Acetyl-alpha-D-glucosamine 1-phosphate. Acetyl-CoA + alpha-D-Glucosamine 1-phosphate <=> CoA + N-Acetyl-alpha-D-glucosamine 1-phosphate (R05332, EC 2.3.1.157). Catalysed by bifunctional UDP-N-acetylglucosamine pyrophosphorylase / glucosamine-1-phosphate N-acetyltransferase: glmU (IMZ28_02885).
(4) N-Acetyl-alpha-D-glucosamine 1-phosphate => UDP-N-acetyl-alpha-D-glucosamine. UTP + N-Acetyl-alpha-D-glucosamine 1-phosphate <=> Diphosphate + UDP-N-acetyl-alpha-D-glucosamine (R00416, EC 2.7.7.23). Catalysed by bifunctional UDP-N-acetylglucosamine pyrophosphorylase / glucosamine-1-phosphate N-acetyltransferase: glmU.
(5) UDP-N-acetyl-alpha-D-glucosamine => UDP-N-acetyl-3-(1-carboxyvinyl)-D-glucosamine. Phosphoenolpyruvate + UDP-N-acetyl-alpha-D-glucosamine <=> UDP-N-acetyl-3-(1-carboxyvinyl)-D-glucosamine + Orthophosphate (R00660, EC 2.5.1.7). Catalysed by UDP-N-acetylglucosamine 1-carboxyvinyltransferase: murA (IMZ28_05615).
(6) UDP-N-acetyl-3-(1-carboxyvinyl)-D-glucosamine => UDP-N-acetylmuramate. UDP-N-acetylmuramate + NAD+ <=> UDP-N-acetyl-3-(1-carboxyvinyl)-D-glucosamine + NADH + H+ (R03191, EC 1.3.1.98). Catalysed by UDP-N-acetylmuramate dehydrogenase: IMZ28_10465. Alternatively: UDP-N-acetylmuramate + NADP+ <=> UDP-N-acetyl-3-(1-carboxyvinyl)-D-glucosamine + NADPH + H+ (R03192, EC 1.3.1.98). Catalysed by UDP-N-acetylmuramate dehydrogenase: IMZ28_10465.

Reaction sequence 2
(1) D-Ribulose 5-phosphate => D-Arabinose 5-phosphate. D-Arabinose 5-phosphate <=> D-Ribulose 5-phosphate (R01530, EC 5.3.1.13). Catalysed by arabinose-5-phosphate isomerase: IMZ28_00395.
(2) D-Arabinose 5-phosphate => 3-Deoxy-D-manno-octulosonate 8-phosphate. 3-Deoxy-D-manno-octulosonate 8-phosphate + Orthophosphate <=> Phosphoenolpyruvate + D-Arabinose 5-phosphate + H2O (R03254, EC 2.5.1.55). Catalysed by 2-dehydro-3-deoxyphosphooctonate aldolase (KDO 8-P synthase): kdsA (IMZ28_02500).
(3) 3-Deoxy-D-manno-octulosonate 8-phosphate => 3-Deoxy-D-manno-octulosonate. 3-Deoxy-D-manno-octulosonate 8-phosphate + H2O <=> 3-Deoxy-D-manno-octulosonate + Orthophosphate (R03350, EC 3.1.3.45). Catalysed by 3-deoxy-D-manno-octulosonate 8-phosphate phosphatase (KDO 8-P phosphatase): IMZ28_06345.
(4) 3-Deoxy-D-manno-octulosonate => CMP-3-deoxy-D-manno-octulosonate. CTP + 3-Deoxy-D-manno-octulosonate <=> Diphosphate + CMP-3-deoxy-D-manno-octulosonate (R03351, EC 2.7.7.38). Catalysed by 3-deoxy-manno-octulosonate cytidylyltransferase (CMP-KDO synthetase): kdsB (IMZ28_03555).

Reaction sequence 3
(1) UDP-N-acetyl-alpha-D-glucosamine => UDP-2-acetamido-4-dehydro-2,6-dideoxyglucose. UDP-N-acetyl-alpha-D-glucosamine <=> UDP-2-acetamido-4-dehydro-2,6-dideoxyglucose + H2O (R10266, EC 4.2.1.135). Catalysed by UDP-N-acetylglucosamine 4,6-dehydratase: IMZ28_10305.
(2) UDP-2-acetamido-4-dehydro-2,6-dideoxyglucose => UDP-2-acetamido-4-amino-2,4,6-trideoxy-alpha-D-glucose. UDP-2-acetamido-4-amino-2,4,6-trideoxy-alpha-D-glucose + 2-Oxoglutarate <=> UDP-2-acetamido-4-dehydro-2,6-dideoxyglucose + L-Glutamate (R04529, EC 2.6.1.34). Catalysed by UDP-N-acetylbacillosamine transaminase: IMZ28_10310.
(3) UDP-2-acetamido-4-amino-2,4,6-trideoxy-alpha-D-glucose => UDP-N,N'-diacetylbacillosamine. UDP-2-acetamido-4-amino-2,4,6-trideoxy-alpha-D-glucose + Acetyl-CoA <=> UDP-N,N'-diacetylbacillosamine + CoA (R10099, EC 2.3.1.203). Catalysed by UDP-N-acetylbacillosamine N-acetyltransferase: IMZ28_10320.

Reaction sequence 4
(1) GDP-mannose => GDP-4-dehydro-6-deoxy-D-mannose. GDP-mannose <=> GDP-4-dehydro-6-deoxy-D-mannose + H2O (R00888, EC 4.2.1.47). Catalysed by GDPmannose 4,6-dehydratase: gmd (IMZ28_03795).
(2) GDP-4-dehydro-6-deoxy-D-mannose => GDP-L-fucose. GDP-L-fucose + NADP+ <=> GDP-4-dehydro-6-deoxy-D-mannose + NADPH + H+ (R05692, EC 1.1.1.271). Catalysed by GDP-L-fucose synthase: IMZ28_03805.

Reaction sequence 5
(1) UDP-glucose => UDP-glucuronate. UDP-glucose + H2O + 2 NAD+ <=> UDP-glucuronate + 2 NADH + 2 H+ (R00286, EC 1.1.1.22). Catalysed by UDPglucose 6-dehydrogenase: IMZ28_02395.
(2) UDP-glucuronate <=> UDP-D-galacturonate (R01385, EC 5.1.3.6). Catalysed by UDP-glucuronate 4-epimerase: IMZ28_02390.

Reaction sequence 6
(1) UDP-N-acetyl-alpha-D-glucosamine <=> UDP-N-acetyl-D-mannosamine (R00420, EC 5.1.3.14). Catalysed by UDP-N-acetylglucosamine 2-epimerase (non-hydrolysing): wecB (IMZ28_03810), wecB (IMZ28_09090).
(2) UDP-N-acetyl-D-mannosamine => UDP-N-acetyl-D-mannosaminouronate. UDP-N-acetyl-D-mannosamine + 2 NAD+ + H2O <=> UDP-N-acetyl-D-mannosaminouronate + 2 NADH + 2 H+ (R03317, EC 1.1.1.336). Catalysed by UDP-N-acetyl-D-mannosaminuronic acid dehydrogenase: wecC (IMZ28_03815).

Reaction sequence 7 (genes listed for only part of it)
(1) UDP-N-acetyl-alpha-D-glucosamine => UDP-N-acetyl-2-amino-2-deoxy-D-glucuronate. UDP-N-acetyl-alpha-D-glucosamine + 2 NAD+ + H2O <=> UDP-N-acetyl-2-amino-2-deoxy-D-glucuronate + 2 NADH + 2 H+ (R00421, EC 1.1.1.136). Catalysed by UDP-N-acetyl-D-glucosamine/UDP-N-acetyl-D-galactosamine dehydrogenase: IMZ28_03780.
(2) UDP-N-acetyl-2-amino-2-deoxy-D-glucuronate => UDP-2-acetamido-2-deoxy-alpha-D-ribo-hex-3-uluronate. UDP-N-acetyl-2-amino-2-deoxy-D-glucuronate + NAD+ <=> UDP-2-acetamido-2-deoxy-alpha-D-ribo-hex-3-uluronate + NADH + H+ (R10140, EC 1.1.1.335). Catalysed by UDP-N-acetyl-2-amino-2-deoxyglucuronate dehydrogenase: IMZ28_10360.
(3) UDP-2-acetamido-2-deoxy-alpha-D-ribo-hex-3-uluronate => UDP-2-acetamido-3-amino-2,3-dideoxy-alpha-D-glucuronate. UDP-2-acetamido-2-deoxy-alpha-D-ribo-hex-3-uluronate + L-Glutamate <=> UDP-2-acetamido-3-amino-2,3-dideoxy-alpha-D-glucuronate + 2-Oxoglutarate (R10141, EC 2.6.1.98). Catalysed by UDP-2-acetamido-2-deoxy-ribo-hexuluronate aminotransferase: IMZ28_10350.
(4) UDP-2-acetamido-3-amino-2,3-dideoxy-alpha-D-glucuronate => UDP-2,3-diacetamido-2,3-dideoxy-alpha-D-glucuronate. Acetyl-CoA + UDP-2-acetamido-3-amino-2,3-dideoxy-alpha-D-glucuronate <=> CoA + UDP-2,3-diacetamido-2,3-dideoxy-alpha-D-glucuronate (R10100, EC 2.3.1.201). Catalysed by UDP-2-acetamido-3-amino-2,3-dideoxy-glucuronate N-acetyltransferase: IMZ28_10355.
(5) UDP-2,3-diacetamido-2,3-dideoxy-alpha-D-glucuronate => UDP-2,3-diacetamido-2,3-dideoxy-alpha-D-mannuronate. Reaction R09600. No gene is listed for this step.

Reaction sequence 8 (genes listed for only part of it)
(1) D-Glucose 1-phosphate => dTDP-glucose. dTTP + D-Glucose 1-phosphate <=> Diphosphate + dTDP-glucose (R02328, EC 2.7.7.24). Catalysed by glucose-1-phosphate thymidylyltransferase: rfbA (IMZ28_03870).
(2) dTDP-glucose => dTDP-4-oxo-6-deoxy-D-glucose. dTDP-glucose <=> dTDP-4-oxo-6-deoxy-D-glucose + H2O (R06513, EC 4.2.1.46). Catalysed by dTDP-glucose 4,6-dehydratase: rfbB (IMZ28_03875).
(3) dTDP-4-oxo-6-deoxy-D-glucose => dTDP-4-dehydro-beta-L-rhamnose. Reaction R06514. No gene is listed for this step.
(4) dTDP-4-dehydro-beta-L-rhamnose => dTDP-L-rhamnose. dTDP-L-rhamnose + NADP+ <=> dTDP-4-dehydro-beta-L-rhamnose + NADPH + H+ (R02777, EC 1.1.1.133). Catalysed by dTDP-4-dehydrorhamnose reductase: IMZ28_03885.

Reaction sequence 9 (genes listed for only part of it)
(1) D-Fructose 6-phosphate <=> D-Mannose 6-phosphate. Reaction R00772. No gene is listed for this step.
(2) D-Mannose 6-phosphate <=> D-Mannose 1-phosphate (R01818, EC 5.4.2.8). Catalysed by phosphomannomutase / phosphoglucomutase: IMZ28_00230, IMZ28_02485.
(3) D-Mannose 1-phosphate => GDP-mannose. GTP + D-Mannose 1-phosphate <=> Diphosphate + GDP-mannose (R00885, EC 2.7.7.13). Catalysed by mannose-1-phosphate guanylyltransferase: IMZ28_00185; mannose-1-phosphate guanylyltransferase: IMZ28_00180, IMZ28_03785.
(4) GDP-mannose => GDP-4-dehydro-6-deoxy-D-mannose. Reaction R00888 (gmd), as in step 1 of reaction sequence 4.
(5) GDP-4-dehydro-6-deoxy-D-mannose => GDP-4-amino-4,6-dideoxy-alpha-D-mannose. Reaction R10460. No gene is listed for this step.

Reaction sequence 10 (genes listed for only part of it)
(1) UDP-N-acetyl-alpha-D-glucosamine => UDP-2-acetamido-2,6-dideoxy-beta-L-arabino-hexos-4-ulose. UDP-N-acetyl-alpha-D-glucosamine <=> UDP-2-acetamido-2,6-dideoxy-beta-L-arabino-hexos-4-ulose + H2O (R09697, EC 4.2.1.115). Catalysed by UDP-N-acetylglucosamine 4,6-dehydratase: pseB (IMZ28_03820).
(2) UDP-2-acetamido-2,6-dideoxy-beta-L-arabino-hexos-4-ulose => UDP-4-amino-4,6-dideoxy-N-acetyl-beta-L-altrosamine. Reaction R09825. No gene is listed for this step.
(3) UDP-4-amino-4,6-dideoxy-N-acetyl-beta-L-altrosamine => UDP-2,4-bis(acetamido)-2,4,6-trideoxy-beta-L-altropyranose. Reaction R09842. No gene is listed for this step.
(4) UDP-2,4-bis(acetamido)-2,4,6-trideoxy-beta-L-altropyranose => 2,4-Bis(acetamido)-2,4,6-trideoxy-beta-L-altropyranose. UDP-2,4-bis(acetamido)-2,4,6-trideoxy-beta-L-altropyranose + H2O <=> 2,4-Bis(acetamido)-2,4,6-trideoxy-beta-L-altropyranose + UDP (R09834, EC 3.6.1.57). Catalysed by UDP-2,4-diacetamido-2,4,6-trideoxy-beta-L-altropyranose hydrolase: pseG (IMZ28_03845).
(5) 2,4-Bis(acetamido)-2,4,6-trideoxy-beta-L-altropyranose => Pseudaminic acid. 2,4-Bis(acetamido)-2,4,6-trideoxy-beta-L-altropyranose + Phosphoenolpyruvate + H2O <=> Pseudaminic acid + Orthophosphate (R09841, EC 2.5.1.97). Catalysed by pseudaminic acid synthase: pseI (IMZ28_03850).
(6) Pseudaminic acid => CMP-pseudaminic acid. Reaction R09843. No gene is listed for this step.

Reaction sequence 11 (genes listed for only part of it)
(1) 1,6-Anhydro-N-acetyl-beta-muramate => N-Acetylmuramic acid 6-phosphate. ATP + 1,6-Anhydro-N-acetyl-beta-muramate + H2O <=> ADP + N-Acetylmuramic acid 6-phosphate (R12755, EC 2.7.1.170). Catalysed by anhydro-N-acetylmuramic acid kinase: IMZ28_05970.
(2) N-Acetylmuramic acid 6-phosphate => N-Acetylmuramate. Reaction R11785. No gene is listed for this step.
(3) N-Acetylmuramate => N-Acetylmuramic acid alpha-1-phosphate. N-Acetylmuramate + ATP <=> N-Acetylmuramic acid alpha-1-phosphate + ADP (R11024, EC 2.7.1.221). Catalysed by N-acetylmuramate 1-kinase: IMZ28_05965.
(4) N-Acetylmuramic acid alpha-1-phosphate => UDP-N-acetylmuramate. N-Acetylmuramic acid alpha-1-phosphate + UTP <=> UDP-N-acetylmuramate + Diphosphate (R11025, EC 2.7.7.99). Catalysed by N-acetyl-alpha-D-muramate 1-phosphate uridylyltransferase: IMZ28_05930.

Reaction sequence 12 (genes listed for only part of it)
(1) alpha-D-Glucose => alpha-D-Glucose 6-phosphate. Reaction R01786 or R02189. No gene is listed for this step.
(2) alpha-D-Glucose 6-phosphate => D-Glucose 1-phosphate. D-Glucose 1-phosphate <=> alpha-D-Glucose 6-phosphate (R00959, EC 5.4.2.2). Catalysed by phosphomannomutase / phosphoglucomutase: IMZ28_00230, IMZ28_02485.
(3) D-Glucose 1-phosphate => UDP-glucose. UTP + D-Glucose 1-phosphate <=> Diphosphate + UDP-glucose (R00289, EC 2.7.7.9). Catalysed by UTP--glucose-1-phosphate uridylyltransferase: galU (IMZ28_02405).

Further reactions
UDP-N-acetyl-D-galactosamine => UDP-N-acetyl-D-galactosaminuronic acid. UDP-N-acetyl-D-galactosamine + 2 NAD+ + H2O <=> UDP-N-acetyl-D-galactosaminuronic acid + 2 NADH + 2 H+ (R06894, EC 1.1.1.-). Catalysed by UDP-N-acetyl-D-glucosamine/UDP-N-acetyl-D-galactosamine dehydrogenase: IMZ28_03780.
dTDP-4-oxo-6-deoxy-D-glucose => dTDP-4-amino-4,6-dideoxy-D-galactose. dTDP-4-amino-4,6-dideoxy-D-galactose + 2-Oxoglutarate <=> dTDP-4-oxo-6-deoxy-D-glucose + L-Glutamate (R04438, EC 2.6.1.59). Catalysed by dTDP-4-amino-4,6-dideoxygalactose transaminase: rffA (IMZ28_01625).
UDP-glucose <=> UDP-alpha-D-galactose (R00291, EC 5.1.3.2). Catalysed by UDP-glucose 4-epimerase: galE (IMZ28_03765).
alpha-D-Glucose 6-phosphate <=> D-Fructose 6-phosphate (R13199, EC 5.3.1.9). Catalysed by glucose-6-phosphate isomerase: IMZ28_02490.
N-Acetyl-D-glucosamine => N-Acetyl-alpha-D-glucosamine 1-phosphate. N-Acetyl-D-glucosamine + ATP <=> N-Acetyl-alpha-D-glucosamine 1-phosphate + ADP (R08968, EC 2.7.1.162, 2.7.1.-). Catalysed by N-acetylmuramate 1-kinase: IMZ28_05965.

This pathway is Biosynthesis of nucleotide sugars - Sulfurovum indicum.
KEGG pathway sinu01250
Class: Pathway map

Modules complete in this genome
CMP-KDO biosynthesis, ribulose-5P => CMP-KDO (M00063)
UDP-GlcNAc biosynthesis, prokaryotes, Fru-6P => UDP-GlcNAc (M00909)
UDP-MurNAc biosynthesis, Fru-6P => UDP-MurNAc (M00995)
GDP-L-Fuc biosynthesis, GDP-Man => GDP-L-Fuc (M01016)
UDP-GlcA/GalA biosynthesis, UDP-Glc => UDP-GlcA => UDP-GalA (M00999)
UDP-BacNAc4NAc biosynthesis, UDP-GlcNAc => UDP-BacNAc4NAc (M01010)
UDP-ManNAcA biosynthesis, UDP-GlcNAc => UDP-ManNAcA (M01014)
